AGORA2 Staphylococcus aureus M0663: Methionine and cysteine metabolism
Organism: Staphylococcus aureus M0663
20 reactions and 19 genes.

- 5 Methyltetrahydropteroyltri L glutamate + S-Adenosyl-L-homocysteine + H+ <-> S-Adenosyl-L-methionine + Tetrahydropteroyltri L glutamate in the cytosol. Methyltransferase (EC 2.1.1.-), encoded by B459_RS05475. MetaNetX MNXR29256.
- S-Adenosyl-L-homocysteine + H2O <-> Adenosine + L-homocysteine in the cytosol. Adenosylhomocysteinase (EC 3.3.1.1), no gene assigned. MetaNetX MNXR578.
- O-Acetyl-L-homoserine + Reduced thioredoxin + thiosulfate(2-) <-> Acetate + H+ + L-homocysteine + Sulfite + Oxidized thioredoxin in the cytosol. O-Acetyl-L-homoserine acetate-lyase (EC 2.5.1.49), no gene assigned. MetaNetX MNXR93985.
- O-Acetyl-L-serine + Reduced thioredoxin + thiosulfate(2-) <-> Acetate + L-cysteine + H+ + Sulfite + Oxidized thioredoxin in the cytosol. cysteine synthase (Thiosulfate) (EC 2.5.1.47), encoded by B459_RS09965 or B459_RS04305. MetaNetX MNXR82091.
- L-cysteine + H2O -> Hydrogen sulfide + Ammonium + Pyruvate in the cytosol. Cysteine Desulfhydrase (EC 4.4.1.1), encoded by B459_RS05855 or B459_RS05485. MetaNetX MNXR82085.
- O-Acetyl-L-serine + Hydrogen sulfide -> Acetate + L-cysteine + H+ in the cytosol. cysteine synthase (EC 2.5.1.47), encoded by 1213723.3.369_8.peg or 1213723.3.426_5.peg. MetaNetX MNXR30965.
- O-Acetyl-L-homoserine + L-cysteine -> Acetate + L-cystathionine + H+ in the cytosol. O-Acetyl-L-homoserine succinate-lyase (adding cysteine) (EC 2.5.1.48), encoded by 1213723.3.296.peg. MetaNetX MNXR79604.
- L-cystathionine + H2O -> 2-Oxobutanoate + L-cysteine + Ammonium in the cytosol. Cystathionine G-Lyase (EC 4.4.1.1), encoded by B459_RS05855. Rhea 14008; KEGG R01001; MetaNetX MNXR97012.
- H2O + O-Succinyl-L-homoserine <-> 2-Oxobutanoate + H+ + Ammonium + Succinate in the cytosol. O-succinylhomoserine lyase (elimination), reversible (EC 4.2.99.9), encoded by B459_RS05490. MetaNetX MNXR84197.
- L-cysteine + O-Succinyl-L-homoserine <-> L-cystathionine + H+ + Succinate in the cytosol. O-succinylhomoserine lyase reversible (EC 4.2.99.9), encoded by B459_RS05490. MetaNetX MNXR15065.
- L-Methionine Sulfoxide + Reduced thioredoxin <-> H2O + L-methionine + Oxidized thioredoxin in the cytosol. L-methionine-S-oxide reductase, reversible (EC 1.8.4.13, 1.8.4.14), encoded by B459_RS09085 or B459_RS14445. MetaNetX MNXR83306.
- ATP + H2O + L-methionine -> S-Adenosyl-L-methionine + phosphate + Diphosphate in the cytosol. Methionine Adenosyltransferase (EC 2.5.1.6), encoded by B459_RS16440. Rhea 21083; KEGG R00177; MetaNetX MNXR101407.
- L-homocysteine + L-serine -> L-cystathionine + H2O in the cytosol. Cystathionine Beta-Synthase (EC 4.2.1.22), encoded by 1213723.3.369_8.peg or 1213723.3.426_5.peg. Rhea 10115; KEGG R01290; MetaNetX MNXR97019.
- 5-Methyltetrahydrofolate + L-homocysteine -> H+ + L-methionine + 5,6,7,8-Tetrahydrofolate in the cytosol. Methionine Synthase (EC 2.1.1.13), no gene assigned. Rhea 11175; KEGG R00946; MetaNetX MNXR101481.
- 5 Methyltetrahydropteroyltri L glutamate + L-homocysteine -> L-methionine + Tetrahydropteroyltri L glutamate in the cytosol. 5 methyltetrahydropteroyltriglutamate homocysteine S methyltransferase (EC 2.1.1.14), encoded by 1213723.3.293_18.peg. MetaNetX MNXR7613.
- S-Adenosyl-L-homocysteine + H2O <-> Adenine + S-Ribosyl-L-homocysteine in the cytosol. S-adenosylhomocysteine nucleosidase reversible (EC 3.2.2.9), encoded by B459_RS15560 and B459_RS15560. MetaNetX MNXR579.
- Acetyl-CoA + L-homoserine <-> O-Acetyl-L-homoserine + CoA in the cytosol. homoserine O-trans-acetylase (EC 2.3.1.31), encoded by 1213723.3.2614.peg. MetaNetX MNXR3046.
- Acetyl-CoA + L-serine -> O-Acetyl-L-serine + CoA in the cytosol. Serine acetyltransferase (EC 2.3.1.30), encoded by 1213723.3.1294_3.peg or 1213723.3.442_1.peg. MetaNetX MNXR4808.
- 2 Ferrocytochrome C + 2 H+ + sulfate -> 2 Ferricytochrome c + H2O + Sulfite in the cytosol. Sulfate reductase (EC 1.8.2.1), no gene assigned. MetaNetX MNXR69925.
- L-serine -> Ammonium + Pyruvate in the cytosol. L-Serine Ammonia-Lyase Ec:4.3.1.17, encoded by B459_RS08440 and B459_RS08445. MetaNetX MNXR84190.